bin_013 (David-Lee86/min-com-choc): L-phenylalanine biosynthesis I
Organism: an organism or community that the file does not name
3 reactions and 11 genes.

reaction | equation | compartment | EC | gene rule | PMID
L-aspartate:2-oxoglutarate aminotransferase | L-phenylalanine + 2-oxoglutarate ⇌ 3-phenyl-2-oxopropanoate + L-glutamate | cytosol | - | (bin_013_contig59_14612_14950_-) or (bin_013_contig59_13735_14067_-) or (bin_013_contig47_17113_17901_-) or (bin_013_contig59_14058_14393_-) or (bin_013_contig62_132983_133831_-) or (bin_013_contig32_88532_89740_-) or (bin_013_contig62_133852_134172_-) or (bin_013_contig47_16685_17116_-) | -
Chorismate pyruvatemutase | chorismate → prephenate | cytosol | - | (bin_013_contig69_59333_60133_+) or (bin_013_contig69_60503_61663_-) or (bin_013_contig69_60076_60465_+) | -
Prephenate hydro-lyase (decarboxylating) | H+ + prephenate → 3-phenyl-2-oxopropanoate + H2O + CO2 | cytosol | - | bin_013_contig69_60503_61663_- | -

Genes: bin_013_contig59_14612_14950_-, bin_013_contig59_13735_14067_-, bin_013_contig47_17113_17901_-, bin_013_contig59_14058_14393_-, bin_013_contig62_132983_133831_-, bin_013_contig32_88532_89740_-, bin_013_contig62_133852_134172_-, bin_013_contig47_16685_17116_-, bin_013_contig69_60503_61663_-, bin_013_contig69_59333_60133_+, bin_013_contig69_60076_60465_+